filtered-Reactions.tbl (DriesClose/Validation-PaRMMoSaHN): guanosine nucleotides degradation II
Organism: an organism or community that the file does not name
15 reactions and 2 genes.

1. Adenosine 5'-monophosphate phosphohydrolase, EC 3.1.3.5
   H2O + AMP => Phosphate + Adenosine  (cytosol)
   Genes: KDHFCO_05215 or KDHFCO_07385

2. Cytidine-5'-monophosphate phosphohydrolase, EC 3.1.3.5
   H2O + CMP => Phosphate + Cytidine  (cytosol)
   Genes: KDHFCO_05215 or KDHFCO_07385

3. Uridine 5'-monophosphate phosphohydrolase, EC 3.1.3.5
   H2O + UMP => Phosphate + Uridine  (cytosol)
   Genes: KDHFCO_05215 or KDHFCO_07385

4. Inosine 5'-monophosphate phosphohydrolase, EC 3.1.3.5
   H2O + IMP => Phosphate + Inosine  (cytosol)
   Genes: KDHFCO_05215 or KDHFCO_07385

5. Guanosine 5'-monophosphate phosphohydrolase, EC 3.1.3.5
   H2O + GMP => Phosphate + Guanosine  (cytosol)
   Genes: KDHFCO_05215 or KDHFCO_07385

6. Thymidylate 5'-phosphohydrolase, EC 3.1.3.5
   H2O + dTMP => Phosphate + Thymidine  (cytosol)
   Genes: KDHFCO_05215 or KDHFCO_07385

7. 2'-Deoxycytidine 5'-monophosphate phosphohydrolase, EC 3.1.3.5
   H2O + dCMP => Phosphate + Deoxycytidine  (cytosol)
   Genes: KDHFCO_05215 or KDHFCO_07385

8. 2'-Deoxyguanosine 5'-monophosphate phosphohydrolase, EC 3.1.3.5
   H2O + dGMP => Phosphate + Deoxyguanosine  (cytosol)
   Genes: KDHFCO_05215 or KDHFCO_07385

9. 2'-Deoxyadenosine 5'-monophosphate phosphohydrolase, EC 3.1.3.5
   H2O + dAMP => Phosphate + Deoxyadenosine  (cytosol)
   Genes: KDHFCO_05215 or KDHFCO_07385

10. 2'-Deoxyuridine 5'-monophosphate phosphohydrolase, EC 3.1.3.5
   H2O + dUMP => Phosphate + Deoxyuridine  (cytosol)
   Genes: KDHFCO_05215 or KDHFCO_07385

11. Nicotinamide ribonucleotide phosphohydrolase, EC 3.1.3.5
   H2O + Nicotinamide ribonucleotide => Phosphate + N-Ribosylnicotinamide  (cytosol)
   Genes: KDHFCO_05215 or KDHFCO_07385

12. Xanthosine 5'-phosphate phosphohydrolase, EC 3.1.3.5
   H2O + XMP => Phosphate + Xanthosine  (cytosol)
   Genes: KDHFCO_05215 or KDHFCO_07385

13. Nicotinate D-ribonucleotide phosphohydrolase, EC 3.1.3.5
   H2O + Nicotinate ribonucleotide => Phosphate + Nicotinate D-ribonucleoside  (cytosol)
   Genes: KDHFCO_05215 or KDHFCO_07385

14. 5'-ribonucleotide phosphohydrolase, EC 3.1.3.5
   H2O + 5'-Ribonucleotide => Phosphate + H+ + Ribonucleoside  (cytosol)
   Genes: KDHFCO_05215 or KDHFCO_07385

15. 5'-nucleotidase (dIMP), EC 3.1.3.5
   H2O + dIMP => Phosphate + Deoxyinosine  (cytosol)
   Genes: KDHFCO_05215 or KDHFCO_07385